Cardiolipin Biosynthesis CL(a-13:0/i-15:0/a-17:0/i-22:0) (SMP0046292, PW047198)

Organism: Homo sapiens
Category: Disease

Description
Cardiolipin (CL) is an important component of the inner mitochondrial membrane where it constitutes about 20% of the total lipid composition. It is essential for the optimal function of numerous enzymes that are involved in mitochondrial energy metabolism. (Wikipedia) Cardiolipin biosynthesis occurs mainly in the mitochondria, but there also exists an alternative synthesis route for CDP-diacylglycerol that takes place in the endoplasmic reticulum. This second route may supplement this pathway. All membrane-localized enzymes are coloured dark green in the image. First, dihydroxyacetone phosphate (or glycerone phosphate) from glycolysis is used by the cytosolic enzyme glycerol-3-phosphate dehydrogenase [NAD(+)] to synthesize sn-glycerol 3-phosphate. Second, the mitochondrial outer membrane enzyme glycerol-3-phosphate acyltransferase esterifies an acyl-group to the sn-1 position of sn-glycerol 3-phosphate to form 1-acyl-sn-glycerol 3-phosphate (lysophosphatidic acid or LPA). Third, the enzyme 1-acyl-sn-glycerol-3-phosphate acyltransferase converts LPA into phosphatidic acid (PA or 1,2-diacyl-sn-glycerol 3-phosphate) by esterifying an acyl-group to the sn-2 position of the glycerol backbone. PA is then transferred to the inner mitochondrial membrane to continue cardiolipin synthesis. Fourth, magnesium-dependent phosphatidate cytidylyltransferase catalyzes the conversion of PA into CDP-diacylglycerol. Fifth, CDP-diacylglycerol--glycerol-3-phosphate 3-phosphatidyltransferase synthesizes phosphatidylglycerophosphate (PGP). Sixth, phosphatidylglycerophosphatase and protein-tyrosine phosphatase dephosphorylates PGP to form phosphatidylglycerol (PG). Last, cardiolipin synthase catalyzes the synthesis of cardiolipin by transferring a phosphatidyl group from a second CDP-diacylglycerol to PG. It requires a divalent metal cation cofactor. Newly synthesized cardiolipins undergo remodeling, a process carried out by the enzyme tafazzin. A mutated tafazzin gene disrupts this post-synthetic remodeling and causes Barth syndrome (BTHS), an X-linked human disease (PMID: 16973164). BTHS patients seem to lack acyl specificity and consequently, many potential cardiolipin species can exist (PMID: 16226238).

Proteins
Phosphatidate cytidylyltransferase 2 (CDS2, O95674); Cardiolipin synthase (CRLS1, Q9UJA2); CDP-diacylglycerol--glycerol-3-phosphate 3-phosphatidyltransferase, mitochondrial (PGS1, Q32NB8); Glycerol-3-phosphate acyltransferase 1, mitochondrial (GPAM, Q9HCL2); Glycerol-3-phosphate dehydrogenase [NAD(+)], cytoplasmic (GPD1, P21695); Phosphatidylglycerophosphatase and protein-tyrosine phosphatase 1 (PTPMT1, Q8WUK0); 1-acyl-sn-glycerol-3-phosphate acyltransferase epsilon (AGPAT5, Q9NUQ2)

Metabolites
Anteisotridecanoyl-CoA; CDP-DG(a-13:0/i-15:0); CDP-DG(a-17:0/i-22:0); CL(a-13:0/i-15:0/a-17:0/i-22:0); Coenzyme A; Cytidine monophosphate; Cytidine triphosphate; Dihydroxyacetone phosphate; Glycerol 3-phosphate; Hydrogen Ion; Isopentadecanoyl-CoA; LPA(a-13:0/0:0); NAD; NADH; PA(a-13:0/i-15:0); PG(a-13:0/i-15:0); PGP(a-13:0/i-15:0); Phosphate; Pyrophosphate; Water

Reactions
1. NADH + Dihydroxyacetone phosphate + Hydrogen Ion => NAD + Glycerol 3-phosphate; enzyme: Glycerol-3-phosphate dehydrogenase [NAD(+)], cytoplasmic (GPD1)
2. Anteisotridecanoyl-CoA + Glycerol 3-phosphate => Coenzyme A + LPA(a-13:0/0:0); enzyme: Glycerol-3-phosphate acyltransferase 1, mitochondrial (GPAM)
3. Isopentadecanoyl-CoA + LPA(a-13:0/0:0) => Coenzyme A + PA(a-13:0/i-15:0); enzyme: 1-acyl-sn-glycerol-3-phosphate acyltransferase epsilon (AGPAT5)
4. Cytidine triphosphate + PA(a-13:0/i-15:0) => CDP-DG(a-13:0/i-15:0) + Pyrophosphate; enzyme: Phosphatidate cytidylyltransferase 2 (CDS2); EC 2.7.7.41
5. CDP-DG(a-13:0/i-15:0) + Glycerol 3-phosphate => Cytidine monophosphate + PGP(a-13:0/i-15:0); enzyme: CDP-diacylglycerol--glycerol-3-phosphate 3-phosphatidyltransferase, mitochondrial (PGS1); EC 2.7.8.5
6. Water + PGP(a-13:0/i-15:0) => PG(a-13:0/i-15:0) + Phosphate; enzyme: Phosphatidylglycerophosphatase and protein-tyrosine phosphatase 1 (PTPMT1)
7. CDP-DG(a-17:0/i-22:0) + PG(a-13:0/i-15:0) => Cytidine monophosphate + CL(a-13:0/i-15:0/a-17:0/i-22:0); enzyme: Cardiolipin synthase (CRLS1)

Linked pathways
Glycolysis via Dihydroxyacetone phosphate

References
PMID 16678169, PMID 21173190, PMID 22409430, PMID 18238778, PMID 16460752, PMID 24549054, PMID 7772607, PMID 14702039, PMID 17974005